One subsystem of AGORA2 Escherichia coli N1, a genome-scale metabolic model of Escherichia coli N1, version 2.01: 5 reactions and 6 genes.

1. 6-phospho-3-hexuloisomerase, EC 5.3.1.27
   D-arabino-6-Phospho-hex-3-ulose <=> D-Fructose 6-phosphate  (cytosol)
   Genes: ECN1_RS04985 or WP_001149581.1

2. alpha,beta-Dihydroxyethyl-TPP:formaldehyde glycolaldehydetransferase
   alpha,beta-Dihydroxyethyl-ThDP + formaldehyde <=> glycerone + proton + Thiamine diphosphate  (cytosol)
   Genes: WP_000006815.1

3. D-Xylulose-5-phosphate:formaldehyde glycolaldehydetransferase
   formaldehyde + D-xylulose 5-phosphate(2-) <=> glycerone + Glyceraldehyde 3-phosphate  (cytosol)
   Genes: WP_000006815.1

4. formaldehyde dehydrogenase, EC 1.1.1, 1.1.1.284
   hydroxymethylglutathione + Nicotinamide adenine dinucleotide <=> S-formylglutathionate(1-) + proton + Nicotinamide adenine dinucleotide - reduced  (cytosol)
   Genes: WP_000842100.1 or ECN1_RS20545

5. S-(hydroxymethyl)glutathione:NADP+ oxidoreductase, EC 1.1.1.284
   S-(hydroxymethyl)glutathione(1-) + Nicotinamide adenine dinucleotide phosphate <=> S-formylglutathionate(1-) + proton + Nicotinamide adenine dinucleotide phosphate - reduced  (cytosol)
   Genes: WP_000646134.1 or (WP_000842100.1 or ECN1_RS20545)

Genes: ECN1_RS04985, WP_001149581.1, WP_000006815.1, WP_000842100.1, ECN1_RS20545, WP_000646134.1

Subsystem: Methane metabolism